Reactions with no subsystem in an organism or community that the file does not name (part 1 of 3)
Subsystem of bsubtilis (hollowjellyfish0405/GEM-Analysis-gapseq-AlphaGEM-Zebrafish), a genome-scale metabolic model of an organism or community that the file does not name. It holds 366 reactions and 169 genes.

reaction | equation | compartment | EC | gene rule | PMID
rxn02005_c0: trehalose transport via PEP:Pyr PTS | Phosphoenolpyruvate [cytosol] + TRHL [extracellular space] -> Pyruvate [cytosol] + Trehalose 6-phosphate [cytosol] | several | - | sp_P39794_P39794 or sp_P40739_P40739 or sp_P54715_P54715 | -
rxn05469_c0: pyruvate reversible transport via proton symport | H+ [extracellular space] + Pyruvate [extracellular space] <-> H+ [cytosol] + Pyruvate [cytosol] | several | - | sp_O34745_O34745 or sp_P39599_P39599 or sp_P94532_P94532 | -
rxn00500_c0: (R)-Lactate:NAD+ oxidoreductase | NAD + D-Lactate <-> H+ + Pyruvate + NADH | cytosol | 1.1.1.28 | - | -
rxn00422_c0: L-Serine:pyruvate aminotransferase | Pyruvate + L-Serine <-> L-Alanine + Hydroxypyruvate | cytosol | 2.6.1.51 | - | -
rxn05215_c0: Alanine-Sodium symporter | Na+ [extracellular space] + L-Alanine [extracellular space] <-> L-Alanine [cytosol] + Na+ [cytosol] | several | - | sp_O31464_O31464 or sp_O32060_O32060 or sp_O34618_O34618 or sp_O34708_O34708 or sp_O34745_O34745 or sp_P07869_P07869 or sp_P39137_P39137 or sp_P39580_P39580 or sp_P39636_P39636 or sp_P46349_P46349 or sp_P96704_P96704 or sp_Q45068_Q45068 | -
rxn05496_c0: L-alanine transport in via proton symport | H+ [extracellular space] + L-Alanine [extracellular space] <-> H+ [cytosol] + L-Alanine [cytosol] | several | - | sp_O31464_O31464 or sp_O32060_O32060 or sp_O34618_O34618 or sp_O34708_O34708 or sp_O34745_O34745 or sp_P07869_P07869 or sp_P39137_P39137 or sp_P39580_P39580 or sp_P39636_P39636 or sp_P46349_P46349 or sp_P96704_P96704 or sp_Q45068_Q45068 | -
bio1: Bacterial Gram-positive biomass reaction | 36.5027 H2O + 0.00443444 TPP + 0.00443444 Riboflavin + 41.3099 ATP + 0.00443444 NAD + 0.00729445 Fe2+ + 0.00729445 fe3 + 0.302882 L-Glutamate + 0.302882 L-Glutamine + 0.00443444 GSH + 0.00443444 NADP + 0.00443444 CoA + 0.0434227 UTP + 0.00443444 FAD + 0.00443444 Pyridoxal phosphate + 0.131708 L-Methionine + 0.00443444 S-Adenosyl-L-methionine + 0.25153 L-Serine + 0.065235 GTP + 0.172124 L-Aspartate + 0.475006 Glycine + 0.310489 L-Alanine + 0.37563 L-Lysine + 0.172124 L-Asparagine + 0.00729445 Sulfate + 0.224427 L-Arginine + 0.0401912 CTP + 0.063239 L-Tryptophan + 0.204457 L-Phenylalanine + 0.128855 L-Tyrosine + 0.0660919 L-Cysteine + 0.00443444 Tetrahydrofolate + 0.00443444 10-Formyltetrahydrofolate + 0.00443444 5-Methyltetrahydrofolate + 0.216819 L-Threonine + 0.403208 L-Leucine + 0.0142772 dATP + 0.00443444 Putrescine + 0.0950963 L-Histidine + 0.357086 L-Valine + 0.186864 L-Proline + 0.0277901 dGTP + 0.00443444 Spermidine + 0.0142772 TTP + 0.313818 L-Isoleucine + 0.0277901 dCTP + 0.00443444 Siroheme + 0.00729445 Co2+ + 0.00189232 Bactoprenyl diphosphate + 0.00443444 Heme + 0.00729445 Mn2+ + 0.00729445 Zn2+ + 0.00443444 ACP + 0.00729445 Ca2+ + 0.00729445 Cu2+ + 0.00729445 K+ + 0.00443444 Calomide + 0.00729445 Cl- + 0.00443444 Menaquinone 8 + 0.00443444 2-Demethylmenaquinone 8 + 0.00729445 Mg + 0.00868943 Phosphatidylglycerol dioctadecanoyl + 0.00868943 phosphatidylethanolamine dioctadecanoyl + 0.00189232 glycerol teichoic acid (n=45), linked, unsubstituted + 0.00189232 glycerol teichoic acid (n=45), linked, glucose substituted + 0.00189232 glycerol teichoic acid (n=45), linked, D-ala substituted + 0.00868943 Diisoheptadecanoylphosphatidylethanolamine + 0.00868943 Dianteisoheptadecanoylphosphatidylethanolamine + 0.00868943 Diisoheptadecanoylphosphatidylglycerol + 0.00868943 Dianteisoheptadecanoylphosphatidylglycerol + 0.00189232 Stearoyllipoteichoic acid (n=24), linked, unsubstituted + 0.00189232 Isoheptadecanoyllipoteichoic acid (n=24), linked, unsubstituted + 0.00189232 Anteisoheptadecanoyllipoteichoic acid (n=24), linked, unsubstituted + 0.00189232 Stearoyllipoteichoic acid (n=24), linked, glucose substituted + 0.00189232 Isoheptadecanoyllipoteichoic acid (n=24), linked, glucose substituted + 0.00189232 Anteisoheptadecanoyllipoteichoic acid (n=24), linked, glucose substituted + 0.00868943 Stearoylcardiolipin (B. subtilis) + 0.00868943 Isoheptadecanoylcardiolipin (B. subtilis) + 0.00868943 Anteisoheptadecanoylcardiolipin (B. subtilis) + 0.00189232 tcam + 0.00189232 Peptidoglycan polymer (n subunits) + 0.00189232 Stearoyllipoteichoic acid (n=24), linked, N-acetyl-D-glucosamine + 0.00189232 Isoheptadecanoyllipoteichoic acid (n=24), linked, N-acetyl-D-glucosamine + 0.00189232 Anteisoheptadecanoyllipoteichoic acid (n=24), linked, N-acetyl-D-glucosamine + 0.00189232 Stearoyllipoteichoic acid (n=24), linked, D-alanine substituted + 0.00189232 Isoheptadecanoyllipoteichoic acid (n=24), linked, D-alanine substituted + 0.00189232 Anteisoheptadecanoyllipoteichoic acid (n=24), linked, D-alanine substituted -> 0.285899 PPi + 41.2497 Phosphate + 41.257 H+ + 41.257 ADP + 0.00443444 Cobinamide + 0.00443444 apo-ACP + 0.00756929 Peptidoglycan polymer (n-1 subunits) + 0.00443444 Dimethylbenzimidazole + Biomass | cytosol | - | - | -
rxn02897_c0: Nicotinate-nucleotide:dimethylbenzimidazole phospho-D-ribosyltransferase | Nicotinate ribonucleotide + Dimethylbenzimidazole <-> H+ + Niacin + alpha-Ribazole 5'-phosphate | cytosol | 2.4.2.21 | - | -
rxn03150_c0: alpha-ribazole 5-phosphate phosphatase | H2O + alpha-Ribazole 5'-phosphate -> Phosphate + alpha-Ribazole | cytosol | 3.1.3.73 | - | -
rxn03538_c0: Adenosylcobalamin 5'-phosphate synthase | alpha-Ribazole + Adenosylcobinamide-GDP <-> H+ + GMP + Calomide | cytosol | 2.7.8.26 | - | -
rxn10199_c0: Peptidoglycan subunit synthesis | Undecaprenyl-diphospho-N-acetylmuramoyl--N-acetylglucosamine-L-ala-D-glu-meso-2-6-diaminopimeloyl-D-ala-D-ala + Peptidoglycan polymer (n-1 subunits) <-> Bactoprenyl diphosphate + Peptidoglycan polymer (n subunits) | cytosol | - | - | -
rxn05146_c0: ATP phosphohydrolase (polar-amino-acid-importing) | H2O [cytosol] + ATP [cytosol] + L-Glutamate [extracellular space] -> Phosphate [cytosol] + H+ [cytosol] + ADP [cytosol] + L-Glutamate [cytosol] | several | 3.6.3.21 | sp_O34677_O34677 or sp_O34852_O34852 or sp_P39456_P39456 or sp_P54537_P54537 | -
rxn05297_c0: GLUt2 | L-Glutamate [extracellular space] + H+ [extracellular space] <-> H+ [cytosol] + L-Glutamate [cytosol] | several | - | sp_O07002_O07002 or sp_P39636_P39636 or sp_P42237_P42237 or sp_P96603_P96603 | -
rxn05298_c0: Na+/glutamate symport | L-Glutamate [extracellular space] + Na+ [extracellular space] <-> L-Glutamate [cytosol] + Na+ [cytosol] | several | - | sp_O07002_O07002 or sp_P39636_P39636 or sp_P42237_P42237 or sp_P96603_P96603 | -
rxn00317_c0: L-Lysine:2-oxoglutarate 6-aminotransferase | 2-Oxoglutarate + L-Lysine <-> L-Glutamate + 2-Aminoadipate 6-semialdehyde | cytosol | 2.6.1.36 | - | -
rxn00646_c0: L-Glutamate:L-cysteine gamma-ligase (ADP-forming) | ATP + L-Glutamate + L-Cysteine -> Phosphate + H+ + ADP + gamma-Glutamylcysteine | cytosol | 6.3.2.2 | - | -
rxn00351_c0: gamma-L-Glutamyl-L-cysteine:glycine ligase (ADP-forming) | ATP + Glycine + gamma-Glutamylcysteine -> Phosphate + H+ + ADP + GSH | cytosol | 6.3.2.3 | - | -
rxn05147_c0: D-Glucose-ABC transport | H2O [cytosol] + ATP [cytosol] + D-Glucose [extracellular space] -> Phosphate [cytosol] + H+ [cytosol] + D-Glucose [cytosol] + ADP [cytosol] | several | 7.5.2.- | sp_O06990_O06990 or sp_O32151_O32151 or sp_P36947_P36947 or sp_P94360_P94360 or sp_P94528_P94528 | -
rxn08126_c0: Amylomaltase (maltotriose) | Maltose + Amylotriose <-> D-Glucose + Maltotetraose | cytosol | 2.4.1.25, 2.4.1.3 | - | -
rxn08127_c0: Amylomaltase (maltotetraose) | Maltose + Maltotetraose <-> D-Glucose + Maltopentaose | cytosol | 2.4.1.25, 2.4.1.3 | - | -
rxn08128_c0: Amylomaltase (maltopentaose) | Maltose + Maltopentaose <-> D-Glucose + Maltohexaose | cytosol | 2.4.1.25, 2.4.1.3 | - | -
rxn08129_c0: Amylomaltase (maltohexaose) | Maltose + Maltohexaose <-> D-Glucose + Maltoheptaose | cytosol | 2.4.1.25, 2.4.1.3 | - | -
rxn05152_c0: ATP phosphohydrolase (polar-amino-acid-importing) | H2O [cytosol] + ATP [cytosol] + L-Aspartate [extracellular space] -> Phosphate [cytosol] + H+ [cytosol] + ADP [cytosol] + L-Aspartate [cytosol] | several | 3.6.3.21 | sp_O34677_O34677 or sp_O34852_O34852 | -
rxn05217_c0: Aspartate-H+ symport | L-Aspartate [extracellular space] + H+ [extracellular space] <-> H+ [cytosol] + L-Aspartate [cytosol] | several | - | sp_O06984_O06984 or sp_O07002_O07002 or sp_O07605_O07605 or sp_P55189_P55189 or sp_P96603_P96603 | -
rxn05159_c0: choline transport via ABC system | H2O [cytosol] + ATP [cytosol] + Choline [extracellular space] -> Phosphate [cytosol] + H+ [cytosol] + ADP [cytosol] + Choline [cytosol] | several | - | sp_O34992_O34992 or sp_P46920_P46920 or sp_P46921_P46921 or sp_P94360_P94360 or sp_Q45460_Q45460 | -
rxn05162_c0: D-galactose transport via ABC system | H2O [cytosol] + ATP [cytosol] + Galactose [extracellular space] -> Phosphate [cytosol] + H+ [cytosol] + ADP [cytosol] + Galactose [cytosol] | several | - | sp_P36947_P36947 or sp_P94360_P94360 | -
rxn05566_c0: D-galactose transport in via proton symport | Galactose [extracellular space] + H+ [extracellular space] <-> H+ [cytosol] + Galactose [cytosol] | several | - | sp_C0SPB2_C0SPB2 or sp_P46333_P46333 or sp_P96710_P96710 | -
rxn05165_c0: nonpolar-amino-acid-transporting ATPase | H2O [cytosol] + ATP [cytosol] + L-Proline [extracellular space] -> Phosphate [cytosol] + H+ [cytosol] + ADP [cytosol] + L-Proline [cytosol] | several | 3.6.3.22 | sp_O34677_O34677 or sp_O34992_O34992 or sp_P39456_P39456 or sp_P46920_P46920 | -
rxn05221_c0: Na+/Proline-L symporter | L-Proline [extracellular space] + Na+ [extracellular space] <-> L-Proline [cytosol] + Na+ [cytosol] | several | - | sp_O06493_O06493 or sp_O34618_O34618 or sp_P39636_P39636 or sp_P46349_P46349 or sp_P54417_P54417 or sp_P94392_P94392 | -
rxn05638_c0: L-proline transport in via proton symport | L-Proline [extracellular space] + H+ [extracellular space] <-> H+ [cytosol] + L-Proline [cytosol] | several | - | sp_O06493_O06493 or sp_O34618_O34618 or sp_P39636_P39636 or sp_P46349_P46349 or sp_P54417_P54417 or sp_P94392_P94392 | -
rxn12451_c0: transport of l-proline [extraorganism-cytosol](secondary symport) | H+ [extracellular space] + L-Proline [periplasm] <-> H+ [cytosol] + L-Proline [cytosol] | several | - | sp_O06493_O06493 or sp_O34618_O34618 or sp_P39636_P39636 or sp_P46349_P46349 or sp_P54417_P54417 or sp_P94392_P94392 | -
rxn05167_c0: D-xylose transport via ABC system | H2O [cytosol] + ATP [cytosol] + Xylose [extracellular space] -> Phosphate [cytosol] + H+ [cytosol] + ADP [cytosol] + Xylose [cytosol] | several | - | sp_O05253_O05253 or sp_O32151_O32151 or sp_P36947_P36947 or sp_P94360_P94360 | -
rxn05671_c0: D-xylose transport in via proton symport | Xylose [extracellular space] + H+ [extracellular space] <-> H+ [cytosol] + Xylose [cytosol] | several | - | sp_C0SPB2_C0SPB2 or sp_O07563_O07563 or sp_O34718_O34718 or sp_P37514_P37514 or sp_P46333_P46333 or sp_P94488_P94488 or sp_P96710_P96710 | -
rxn05168_c0: nonpolar-amino-acid-transporting ATPase | H2O [cytosol] + ATP [cytosol] + L-Valine [extracellular space] -> Phosphate [cytosol] + H+ [cytosol] + ADP [cytosol] + L-Valine [cytosol] | several | 3.6.3.22 | sp_P39456_P39456 or sp_P54537_P54537 | -
rxn05242_c0: L-valine transport in via sodium symport | L-Valine [extracellular space] + Na+ [extracellular space] <-> L-Valine [cytosol] + Na+ [cytosol] | several | - | sp_P39636_P39636 or sp_P94499_P94499 or sp_Q797A7_Q797A7 | -
rxn05669_c0: L-valine transport in via proton symport | L-Valine [extracellular space] + H+ [extracellular space] <-> H+ [cytosol] + L-Valine [cytosol] | several | - | sp_P39636_P39636 or sp_P94499_P94499 or sp_Q797A7_Q797A7 | -
rxn05177_c0: thiamine transport via ABC system | H2O [cytosol] + ATP [cytosol] + Thiamin [extracellular space] -> Phosphate [cytosol] + H+ [cytosol] + ADP [cytosol] + Thiamin [cytosol] | several | 7.6.2.p | sp_O34362_O34362 | -
rxn09657_c0: Thiamine transporter | Thiamin [extracellular space] + H+ [extracellular space] <-> H+ [cytosol] + Thiamin [cytosol] | several | - | sp_O32074_O32074 | -
rxn05181_c0: Glycine betaine transport via ABC system | H2O [cytosol] + ATP [cytosol] + BET [extracellular space] -> Phosphate [cytosol] + H+ [cytosol] + ADP [cytosol] + BET [cytosol] | several | 3.A.1.12.- | sp_O34992_O34992 or sp_P46920_P46920 or sp_P46921_P46921 or sp_Q45460_Q45460 | -
rxn05579_c0: Glycine betaine transport via proton symport, reversible | BET [extracellular space] + H+ [extracellular space] <-> H+ [cytosol] + BET [cytosol] | several | 2.A.1.6.- | sp_P54417_P54417 | -
rxn12375_c0: transport of betaine [extraorganism-cytosol](secondary symport) | H+ [extracellular space] + BET [periplasm] <-> H+ [cytosol] + BET [cytosol] | several | - | sp_P54417_P54417 | -
rxn05192_c0: Crotono-betaine ABC transport | H2O [cytosol] + ATP [cytosol] + crotonobetaine [extracellular space] -> Phosphate [cytosol] + H+ [cytosol] + ADP [cytosol] + crotonobetaine [cytosol] | several | - | sp_O07610_O07610 | -
rxn08270_c0: cronobetaine outward transport (H+ antiport) | crotonobetaine [extracellular space] + H+ [extracellular space] <-> H+ [cytosol] + crotonobetaine [cytosol] | several | - | sp_O07610_O07610 | -
rxn05197_c0: Uracil permease | H+ [extracellular space] + Uracil [extracellular space] <-> H+ [cytosol] + Uracil [cytosol] | several | 2.A.40.-.- | sp_P39618_P39618 or sp_P39766_P39766 or sp_P94575_P94575 | -
rxn12368_c0: transport of uracil [extraorganism-cytosol](secondary symport) | H+ [extracellular space] + Uracil [periplasm] <-> H+ [cytosol] + Uracil [cytosol] | several | - | sp_P39618_P39618 or sp_P39766_P39766 or sp_P94575_P94575 | -
rxn05199_c0: Uridine permease | H+ [extracellular space] + Uridine [extracellular space] <-> H+ [cytosol] + Uridine [cytosol] | several | - | sp_O32182_O32182 | -
rxn10895_c0: uridine transport in via sodium symport | Uridine [extracellular space] + Na+ [extracellular space] <-> Uridine [cytosol] + Na+ [cytosol] | several | - | sp_O32182_O32182 | -
rxn12460_c0: transport of uridine [extraorganism-cytosol](secondary symport) | H+ [extracellular space] + Uridine [periplasm] <-> H+ [cytosol] + Uridine [cytosol] | several | - | sp_O32182_O32182 | -
rxn05202_c0: Xanthine ion-coupled transport | H+ [extracellular space] + XAN [extracellular space] <-> H+ [cytosol] + XAN [cytosol] | several | 2.A.40.-.- | sp_O34978_O34978 or sp_P39618_P39618 or sp_P94575_P94575 | -
rxn12440_c0: transport of xanthine [extraorganism-cytosol](secondary symport) | H+ [extracellular space] + XAN [periplasm] <-> H+ [cytosol] + XAN [cytosol] | several | - | sp_O34978_O34978 or sp_P39618_P39618 or sp_P94575_P94575 | -
rxn05204_c0: Guanosine ion-coupled transport | H+ [extracellular space] + Guanosine [extracellular space] <-> H+ [cytosol] + Guanosine [cytosol] | several | - | sp_O34978_O34978 or sp_O34987_O34987 or sp_Q797E3_Q797E3 | -
rxn12427_c0: transport of guanosine [extraorganism-cytosol](secondary symport) | H+ [extracellular space] + Guanosine [periplasm] <-> H+ [cytosol] + Guanosine [cytosol] | several | - | sp_O34978_O34978 or sp_O34987_O34987 or sp_Q797E3_Q797E3 | -
rxn05207_c0: Na+/malate symporter | L-Malate [extracellular space] + 2 Na+ [extracellular space] <-> L-Malate [cytosol] + 2 Na+ [cytosol] | several | - | sp_O05256_O05256 or sp_P37498_P37498 or sp_P54571_P54571 or sp_P94363_P94363 or sp_P96600_P96600 or sp_P96603_P96603 | -
rxn05605_c0: Maltose permease MAL31 | 2 H+ [extracellular space] + L-Malate [extracellular space] <-> 2 H+ [cytosol] + L-Malate [cytosol] | several | 2.A.56.-.- | sp_O05256_O05256 or sp_P37498_P37498 or sp_P54571_P54571 or sp_P94363_P94363 or sp_P96600_P96600 or sp_P96603_P96603 | -
rxn12446_c0: transport of malate [extraorganism-cytosol](secondary symport) TDT family | H+ [extracellular space] + L-Malate [periplasm] <-> H+ [cytosol] + L-Malate [cytosol] | several | - | sp_O05256_O05256 or sp_P37498_P37498 or sp_P54571_P54571 or sp_P94363_P94363 or sp_P96600_P96600 or sp_P96603_P96603 | -
rxn05210_c0: phosphate Na+ symporter | Phosphate [extracellular space] + 2 Na+ [extracellular space] <-> Phosphate [cytosol] + 2 Na+ [cytosol] | several | - | sp_O34436_O34436 or sp_P37948_P37948 or sp_P42237_P42237 or sp_Q797E3_Q797E3 | -
rxn05211_c0: Transport of citrate, extracellular | 3 H+ [extracellular space] + Citrate [extracellular space] <-> 3 H+ [cytosol] + Citrate [cytosol] | several | 2.A.1.6.- | sp_O05256_O05256 or sp_O05407_O05407 or sp_O31855_O31855 or sp_O34474_O34474 or sp_O34726_O34726 or sp_P94363_P94363 | -
rxn12371_c0: transport of citrate [extraorganism-cytosol](secondary symport) | H+ [extracellular space] + Citrate [periplasm] <-> H+ [cytosol] + Citrate [cytosol] | several | - | sp_O05256_O05256 or sp_O05407_O05407 or sp_O31855_O31855 or sp_O34474_O34474 or sp_O34726_O34726 or sp_P94363_P94363 | -
rxn05223_c0: Biotin ABC transporter | H2O [cytosol] + ATP [cytosol] + BIOT [extracellular space] -> Phosphate [cytosol] + H+ [cytosol] + ADP [cytosol] + BIOT [cytosol] | several | - | - | -
rxn09693_c0: Biotin uptake | H+ [extracellular space] + BIOT [extracellular space] <-> H+ [cytosol] + BIOT [cytosol] | several | - | sp_P42237_P42237 | -
rxn05224_c0: Riboflavin permease | Riboflavin [extracellular space] <-> Riboflavin [cytosol] | several | - | - | -
rxn05226_c0: D-glucose transport via PEP:Pyr PTS | Phosphoenolpyruvate [cytosol] + D-Glucose [extracellular space] -> Pyruvate [cytosol] + D-glucose-6-phosphate [cytosol] | several | - | sp_O34309_O34309 or sp_P20166_P20166 or sp_P26382_P26382 or sp_P54715_P54715 | -
rxn05306_c0: PHEt6 | H+ [extracellular space] + L-Phenylalanine [extracellular space] <-> H+ [cytosol] + L-Phenylalanine [cytosol] | several | 2.A.3.1.- | sp_O32257_O32257 or sp_O34618_O34618 or sp_P39137_P39137 or sp_P39636_P39636 or sp_P46349_P46349 | -
rxn05307_c0: SERt2 | H+ [extracellular space] + L-Serine [extracellular space] <-> H+ [cytosol] + L-Serine [cytosol] | several | 2.A.42.-.- | sp_O34618_O34618 or sp_P12012_P12012 or sp_P96704_P96704 | -
rxn09247_c0: L-serine via sodium symport (periplasm) | Na+ [extracellular space] + L-Serine [extracellular space] <-> L-Serine [cytosol] + Na+ [cytosol] | several | - | sp_O34618_O34618 or sp_P12012_P12012 or sp_P96704_P96704 | -
rxn05308_c0: Pantothenate reversible transport via proton symport | H+ [extracellular space] + PAN [extracellular space] <-> H+ [cytosol] + PAN [cytosol] | several | - | sp_P42237_P42237 | -
rxn09165_c0: Pantothenate sodium symporter (periplasm) | Na+ [extracellular space] + PAN [extracellular space] <-> PAN [cytosol] + Na+ [cytosol] | several | - | sp_P42237_P42237 | -
rxn05312_c0: Inorganic phosphate transporter | Phosphate [extracellular space] + 2 H+ [extracellular space] <-> Phosphate [cytosol] + 2 H+ [cytosol] | several | 2.A.20.-.- | sp_O34436_O34436 or sp_P37948_P37948 or sp_P42237_P42237 or sp_Q797E3_Q797E3 | -
rxn05316_c0: INSt2r | H+ [extracellular space] + Inosine [extracellular space] <-> H+ [cytosol] + Inosine [cytosol] | several | - | sp_Q797E3_Q797E3 | -
rxn12445_c0: transport of inosine [extraorganism-cytosol](secondary symport) | H+ [extracellular space] + Inosine [periplasm] <-> H+ [cytosol] + Inosine [cytosol] | several | - | sp_Q797E3_Q797E3 | -
rxn05318_c0: ADNt2r | H+ [extracellular space] + Adenosine [extracellular space] <-> H+ [cytosol] + Adenosine [cytosol] | several | - | sp_Q797E3_Q797E3 | -
rxn12381_c0: transport of adenosine [extraorganism-cytosol](secondary symport) | H+ [extracellular space] + Adenosine [periplasm] <-> H+ [cytosol] + Adenosine [cytosol] | several | - | sp_Q797E3_Q797E3 | -
rxn05466_c0: Ammonia transport via diffusion | NH3 [extracellular space] <-> NH3 [cytosol] | several | - | sp_Q07429_Q07429 | -
rxn05470_c0: glycolate transport via proton symport, reversible | H+ [extracellular space] + Glycolate [extracellular space] <-> H+ [cytosol] + Glycolate [cytosol] | several | - | sp_P71067_P71067 | -
rxn08652_c0: glycolate transport via sodium symport (periplasm) | Na+ [extracellular space] + Glycolate [extracellular space] <-> Glycolate [cytosol] + Na+ [cytosol] | several | - | sp_P71067_P71067 | -
rxn12367_c0: transport of glycolate [extraorganism-cytosol](secondary symport) | H+ [extracellular space] + Glycolate [periplasm] <-> H+ [cytosol] + Glycolate [cytosol] | several | - | sp_P71067_P71067 | -
rxn05485_c0: N-Acetyl-D-glucosamine transport via PEP:Pyr PTS | Phosphoenolpyruvate [cytosol] + N-Acetyl-D-glucosamine [extracellular space] -> Pyruvate [cytosol] + N-Acetyl-D-glucosamine 6-phosphate [cytosol] | several | - | sp_O34309_O34309 | -
rxn05488_c0: acetate reversible transport via proton symport | H+ [extracellular space] + Acetate [extracellular space] <-> H+ [cytosol] + Acetate [cytosol] | several | 2.A.1.13.- | sp_O34597_O34597 or sp_P39599_P39599 or sp_P94363_P94363 or sp_P94515_P94515 or sp_P96603_P96603 | -
rxn08062_c0: Na+/Acetate symport (periplasm) | Na+ [extracellular space] + Acetate [extracellular space] <-> Acetate [cytosol] + Na+ [cytosol] | several | - | sp_O34597_O34597 or sp_P39599_P39599 or sp_P94363_P94363 or sp_P94515_P94515 or sp_P96603_P96603 | -
rxn05493_c0: Transport of a-ketoglutarate, extracellular | 2 H+ [extracellular space] + 2-Oxoglutarate [extracellular space] <-> 2 H+ [cytosol] + 2-Oxoglutarate [cytosol] | several | 2.A.1.6.- | sp_O05390_O05390 | -
rxn05494_c0: D-alanine transport via proton symport | H+ [extracellular space] + D-Alanine [extracellular space] <-> H+ [cytosol] + D-Alanine [cytosol] | several | 2.A.3.1.- | sp_O34618_O34618 or sp_P39137_P39137 or sp_P39570_P39570 or sp_P54487_P54487 or sp_P96704_P96704 | -
rxn13660_c0: D-Alanine-Sodium symporter | Na+ [extracellular space] + D-Alanine [extracellular space] <-> D-Alanine [cytosol] + Na+ [cytosol] | several | - | sp_O34618_O34618 or sp_P39137_P39137 or sp_P39570_P39570 or sp_P54487_P54487 or sp_P96704_P96704 | -
rxn10191_c0: D-alanine-poly(phosphoribitol) ligase | 45 ATP + 45 D-Alanine + Prenol-45n teichoic acid -> 45 PPi + 90 H+ + 45 AMP + Prenol-45n teichoic acid-alanine substituted | cytosol | 6.1.1.13 | - | -
rxn10318_c0: stearoyl-lipoteichoic acid synthesis (n=24), unlinked, D-alanine substituted | 24 ATP + 24 D-Alanine + Stearoyllipoteichoic acid (n=24), linked, unsubstituted -> 24 PPi + 48 H+ + 24 AMP + Stearoyllipoteichoic acid (n=24), linked, D-alanine substituted | cytosol | - | - | -
rxn10319_c0: isoheptadecanoyl-lipoteichoic acid synthesis (n=24), unlinked, D-alanine substituted | 24 ATP + 24 D-Alanine + Isoheptadecanoyllipoteichoic acid (n=24), linked, unsubstituted -> 24 PPi + 48 H+ + 24 AMP + Isoheptadecanoyllipoteichoic acid (n=24), linked, D-alanine substituted | cytosol | - | - | -
rxn10320_c0: anteisoheptadecanoyl-lipoteichoic acid synthesis (n=24), unlinked, D-alanine substituted | 24 ATP + 24 D-Alanine + Anteisoheptadecanoyllipoteichoic acid (n=24), linked, unsubstituted -> 24 PPi + 48 H+ + 24 AMP + Anteisoheptadecanoyllipoteichoic acid (n=24), linked, D-alanine substituted | cytosol | - | - | -
rxn05507_c0: arsenite transporter via uniport | Arsenite [cytosol] <-> Arsenite [extracellular space] | several | - | sp_O34718_O34718 or sp_P46333_P46333 or sp_P96678_P96678 | -
rxn05518_c0: cellobiose transport via PEP:Pyr PTS | Phosphoenolpyruvate [cytosol] + CELB [extracellular space] -> Pyruvate [cytosol] + cellobiose 6-phoshate [cytosol] | several | - | sp_O05507_O05507 or sp_P40739_P40739 or sp_P46317_P46317 | -
rxn05527_c0: cytosine transport in via proton symport | H+ [extracellular space] + Cytosine [extracellular space] <-> H+ [cytosol] + Cytosine [cytosol] | several | - | sp_P94575_P94575 | -
rxn12428_c0: transport of cytosine [extraorganism-cytosol](secondary symport) | H+ [extracellular space] + Cytosine [periplasm] <-> H+ [cytosol] + Cytosine [cytosol] | several | - | sp_P94575_P94575 | -
rxn05560_c0: D-fructose transport via PEP:Pyr PTS | Phosphoenolpyruvate [cytosol] + D-Fructose [extracellular space] -> Pyruvate [cytosol] + D-fructose-1-phosphate [cytosol] | several | - | sp_O31645_O31645 or sp_O34309_O34309 or sp_P08838_P08838 or sp_P26382_P26382 or sp_P40739_P40739 or sp_P71012_P71012 | -
rxn05564_c0: Proline-specific permease | H+ [extracellular space] + GABA [extracellular space] <-> H+ [cytosol] + GABA [cytosol] | several | - | sp_P46349_P46349 | -
rxn12377_c0: transport of 4-aminobutyrate [extraorganism-cytosol](secondary symport) | H+ [extracellular space] + GABA [periplasm] <-> H+ [cytosol] + GABA [cytosol] | several | - | sp_P46349_P46349 | -
rxn05570_c0: gamma-butyrobetaine transport in via ABC system | H2O [cytosol] + ATP [cytosol] + gamma-butyrobetaine [extracellular space] -> Phosphate [cytosol] + H+ [cytosol] + ADP [cytosol] + gamma-butyrobetaine [cytosol] | several | - | sp_P54417_P54417 | -
rxn05571_c0: D-gluconate transport via proton symport, reversible | H+ [extracellular space] + GLCN [extracellular space] <-> H+ [cytosol] + GLCN [cytosol] | several | - | sp_O31862_O31862 or sp_O32105_O32105 or sp_O34718_O34718 or sp_P12012_P12012 or sp_P26382_P26382 | -
rxn01278_c0: D-Gluconate:NADP+ 5-oxidoreductase | NADP + GLCN <-> H+ + NADPH + 5-Dehydrogluconate | cytosol | 1.1.1.69 | - | -
rxn03953_c0: L-Idonate:NAD oxidoreductase | NAD + L-Idonate <-> H+ + NADH + 5-Dehydrogluconate | cytosol | 1.1.1.264, 1.1.1.128 | - | -
rxn05572_c0: D-glucarate transport via proton symport, reversible | H+ [extracellular space] + D-Glucarate [extracellular space] <-> H+ [cytosol] + D-Glucarate [cytosol] | several | 2.A.3.1.- | sp_P42237_P42237 | -
rxn05573_c0: D-glucose transport in via proton symport | D-Glucose [extracellular space] + H+ [extracellular space] -> H+ [cytosol] + D-Glucose [cytosol] | several | - | sp_C0SPB2_C0SPB2 or sp_O34718_O34718 or sp_P37514_P37514 or sp_P40420_P40420 or sp_P46333_P46333 or sp_P96710_P96710 | -
rxn05578_c0: glycerol-3-phosphate transport in via proton symport | H+ [extracellular space] + Glycerol-3-phosphate [extracellular space] <-> H+ [cytosol] + Glycerol-3-phosphate [cytosol] | several | - | sp_P37948_P37948 | -
rxn10204_c0: acyl-CoA:sn-glycerol-3-phosphate 1-O-acyltransferase | Glycerol-3-phosphate + strcoa -> CoA + 1-octadecanoyl-sn-glycerol 3-phosphate | cytosol | 2.3.1.15 | - | -
rxn10205_c0: isoheptadecanoyl-glycerol-3-phosphate O-acyltransferase | Glycerol-3-phosphate + fa11coa -> CoA + 1-isoheptadecanoyl-sn-glycerol 3-phosphate | cytosol | 2.3.1.15 | - | -
rxn10206_c0: anteisoheptadecanoyl-glycerol-3-phosphate O-acyltransferase | Glycerol-3-phosphate + fa12coa -> CoA + 1-anteisoheptadecanoyl-sn-glycerol 3-phosphate | cytosol | 2.3.1.15 | - | -
rxn05582_c0: glycine transport in/out via proton symport | Glycine [extracellular space] + H+ [extracellular space] <-> H+ [cytosol] + Glycine [cytosol] | several | 2.A.3.1.- | sp_C0SPB2_C0SPB2 or sp_O34618_O34618 or sp_O34708_O34708 or sp_P39636_P39636 or sp_P54417_P54417 or sp_P96704_P96704 or sp_Q45068_Q45068 | -
rxn08661_c0: glycine transport in via sodium symport (periplasm) | Glycine [extracellular space] + Na+ [extracellular space] <-> Glycine [cytosol] + Na+ [cytosol] | several | - | sp_C0SPB2_C0SPB2 or sp_O34618_O34618 or sp_O34708_O34708 or sp_P39636_P39636 or sp_P54417_P54417 or sp_P96704_P96704 or sp_Q45068_Q45068 | -
rxn05593_c0: Myo-inositol transporter 1 | H+ [extracellular space] + L-Inositol [extracellular space] <-> H+ [cytosol] + L-Inositol [cytosol] | several | - | sp_C0SPB2_C0SPB2 or sp_O34718_O34718 or sp_P42417_P42417 or sp_P46333_P46333 or sp_P54723_P54723 or sp_P94493_P94493 or sp_P96710_P96710 | -
rxn08752_c0: Na+/myo-inositol symporter (periplasm) | Na+ [extracellular space] + L-Inositol [extracellular space] <-> L-Inositol [cytosol] + Na+ [cytosol] | several | - | sp_C0SPB2_C0SPB2 or sp_O34718_O34718 or sp_P42417_P42417 or sp_P46333_P46333 or sp_P54723_P54723 or sp_P94493_P94493 or sp_P96710_P96710 | -
rxn05595_c0: potassium irreversible transport via proton symporter | H+ [cytosol] + K+ [extracellular space] <-> H+ [extracellular space] + K+ [cytosol] | several | 2.A.37.-.- | sp_O07084_O07084 or sp_O32212_O32212 or sp_P23054_P23054 or sp_P40760_P40760 or sp_P42401_P42401 or sp_P54417_P54417 or sp_Q9K2S2_Q9K2S2 | -
rxn05610_c0: D-mannose transport via PEP:Pyr PTS | Phosphoenolpyruvate [cytosol] + D-Mannose [extracellular space] -> Pyruvate [cytosol] + D-mannose-6-phosphate [cytosol] | several | - | sp_O31645_O31645 or sp_O34309_O34309 or sp_P26382_P26382 or sp_P40739_P40739 | -
rxn05611_c0: D-mannose transport in via proton symport | H+ [extracellular space] + D-Mannose [extracellular space] <-> H+ [cytosol] + D-Mannose [cytosol] | several | - | sp_C0SPB2_C0SPB2 or sp_P46333_P46333 | -
rxn05617_c0: mannitol transport via PEP:Pyr PTS | Phosphoenolpyruvate [cytosol] + D-Mannitol [extracellular space] -> Pyruvate [cytosol] + D-mannitol-1-phosphate [cytosol] | several | - | sp_P42956_P42956 or sp_P71012_P71012 | -
rxn05618_c0: manganese transport in via proton antiport | 2 H+ [cytosol] + Mn2+ [extracellular space] <-> Mn2+ [cytosol] + 2 H+ [extracellular space] | several | 2.A.55.-.- | sp_O34840_O34840 or sp_P39636_P39636 or sp_P42308_P42308 or sp_P55069_P55069 | -